ModelinRefCondition_gdp_c (bgoli/cbmpy-dev): Transport, Outer Membrane Porin
Organism: an organism or community that the file does not name
44 reactions.
The model file names no subsystems; reactions are grouped by the subsystem or pathway that their identifiers have in BiGG, VMH, KEGG or MetaCyc, so a group may be only a fragment of its pathway.

- Calcium [extracellular space] <=> Calcium [periplasm]. calcium (Ca+2) transport via diffusion (extracellular to periplasm) (EC 3.6.3.8), no gene assigned.
- L-Glutamate [extracellular space] <=> L-Glutamate [periplasm]. L-glutamate transport via diffusion (extracellular to periplasm), no gene assigned.
- Glycine [extracellular space] <=> Glycine [periplasm]. Glycine transport via diffusion (extracellular to periplasm), no gene assigned.
- L-Glutamine [extracellular space] <=> L-Glutamine [periplasm]. L-glutamine transport via diffusion (extracellular to periplasm), no gene assigned.
- Fe2+ [extracellular space] <=> Fe2+ [periplasm]. iron (II) transport via diffusion (extracellular to periplasm), no gene assigned.
- Molybdate [extracellular space] <=> Molybdate [periplasm]. molybdate transport via diffusion (extracellular to periplasm), no gene assigned.
- H2O [extracellular space] <=> H2O [periplasm]. H2O transport via diffusion (extracellular to periplasm), no gene assigned.
- H+ [extracellular space] <=> H+ [periplasm]. proton transport via diffusion (extracellular to periplasm), no gene assigned.
- L-Malate [extracellular space] <=> L-Malate [periplasm]. Malate transport via diffusion (extracellular to periplasm), no gene assigned.
- Pyruvate [extracellular space] <=> Pyruvate [periplasm]. pyruvate transport via diffusion (extracellular to periplasm), no gene assigned.
- 2-Oxoglutarate [extracellular space] <=> 2-Oxoglutarate [periplasm]. alpha-ketoglutarate transport via diffusion (extracellular to periplasm), no gene assigned.
- H2 [extracellular space] <=> H2 [periplasm]. hydrogen transport, no gene assigned.
- Sucrose [extracellular space] <=> Sucrose [periplasm]. sucrose transport transport via diffusion (extracellular to periplasm), no gene assigned.
- D-Glucose [extracellular space] <=> D-Glucose [periplasm]. glucose transport via diffusion (extracellular to periplasm), no gene assigned.
- L-Leucine [extracellular space] <=> L-Leucine [periplasm]. L-leucine transport via diffusion (extracellular to periplasm), no gene assigned.
- Cu2+ [extracellular space] <=> Cu2+ [periplasm]. copper (Cu+2) transport via diffusion (extracellular to periplasm), no gene assigned.
- L-Alanine [extracellular space] <=> L-Alanine [periplasm]. L-alanine transport via diffusion (extracellular to periplasm), no gene assigned.
- Ammonium [extracellular space] <=> Ammonium [periplasm]. ammonia transport via diffusion (extracellular to periplasm), no gene assigned.
- L-Arginine [extracellular space] <=> L-Arginine [periplasm]. L-arginine transport via diffusion (extracellular to periplasm), no gene assigned.
- Sulfate [extracellular space] <=> Sulfate [periplasm]. sulfate transport via diffusion (extracellular to periplasm), no gene assigned.
- Spermidine [extracellular space] <=> Spermidine [periplasm]. spermidine transport via diffusion (extracellular to periplasm), no gene assigned.
- L-Proline [extracellular space] <=> L-Proline [periplasm]. L-proline transport via diffusion (extracellular to periplasm), no gene assigned.
- Putrescine [extracellular space] <=> Putrescine [periplasm]. putrescine transport via diffusion (extracellular to periplasm), no gene assigned.
- Ethanol [extracellular space] <=> Ethanol [periplasm]. Ethanol transport via diffusion (extracellular to periplasm), no gene assigned.
- L-Histidine [extracellular space] <=> L-Histidine [periplasm]. L-histidine transport via diffusion (extracellular to periplasm), no gene assigned.
- O2 [extracellular space] <=> O2 [periplasm]. oxygen transport via diffusion (extracellular to periplasm), no gene assigned.
- Fe3+ [extracellular space] <=> Fe3+ [periplasm]. iron (III) transport via diffusion (extracellular to periplasm), no gene assigned.
- Acetate [extracellular space] <=> Acetate [periplasm]. acetate transport via diffusion (extracellular to periplasm), no gene assigned.
- Mn2+ [extracellular space] <=> Mn2+ [periplasm]. Manganese (Mn+2) transport via diffusion (extracellular to periplasm), no gene assigned.
- Sodium [extracellular space] <=> Sodium [periplasm]. sodium transport via diffusion (extracellular to periplasm), no gene assigned.
- L-Lysine [extracellular space] <=> L-Lysine [periplasm]. L-lysine transport via diffusion (extracellular to periplasm), no gene assigned.
- Urea [extracellular space] <=> Urea [periplasm]. Urea transport via diffusion (extracellular to periplasm), no gene assigned.
- Nitrate [extracellular space] <=> Nitrate [periplasm]. nitrate transport via diffusion (extracellular to periplasm), no gene assigned.
- Fumarate [extracellular space] <=> Fumarate [periplasm]. fumarate transport via diffusion (extracellular to periplasm), no gene assigned.
- D-Fructose [extracellular space] <=> D-Fructose [periplasm]. D-fructose transport via diffusion (extracellular to periplasm), no gene assigned.
- Co2+ [extracellular space] <=> Co2+ [periplasm]. cobalt (Co+2) transport via diffusion (extracellular to periplasm), no gene assigned.
- Succinate [extracellular space] <=> Succinate [periplasm]. succinate transport via diffusion (extracellular to periplasm), no gene assigned.
- Cyanate [extracellular space] <=> Cyanate [periplasm]. Cyanate transport via diffusion (extracellular to periplasm), no gene assigned.
- Phosphate [extracellular space] <=> Phosphate [periplasm]. phosphate transport via diffusion (extracellular to periplasm), no gene assigned.
- Citrate [extracellular space] <=> Citrate [periplasm]. citrate transport via diffusion (extracellular to periplasm), no gene assigned.
- L-Serine [extracellular space] <=> L-Serine [periplasm]. L-serine transport via diffusion (extracellular to periplasm), no gene assigned.
- CO2 [extracellular space] <=> CO2 [periplasm]. CO2 transport via diffusion (extracellular to periplasm), no gene assigned.
- Zinc [extracellular space] <=> Zinc [periplasm]. zinc (Zn+2) transport via diffusion (extracellular to periplasm), no gene assigned.
- magnesium [extracellular space] <=> magnesium [periplasm]. magnesium (Mg+2) transport via diffusion (extracellular to periplasm), no gene assigned.